L-lysine biosynthesis II in Faecalibacterium taiwanense
Subsystem of faecalibacterium_taiwanense (brovolia/bacmodel), a genome-scale metabolic model of Faecalibacterium taiwanense. It holds 7 reactions and 5 genes.

- ATP + L-Aspartate ⇌ ADP + 4-Phospho-L-aspartate in the cytosol. ATP:L-aspartate 4-phosphotransferase (EC 2.7.2.4), encoded by scaffold7_size177181_29.
- Phosphate + NADP + L-Aspartate4-semialdehyde ⇌ H+ + NADPH + 4-Phospho-L-aspartate in the cytosol. L-Aspartate-4-semialdehyde:NADP+ oxidoreductase (phosphorylating) (EC 1.2.1.11), encoded by scaffold3_size318724_242.
- Pyruvate + L-Aspartate4-semialdehyde → H2O + H+ + (2S,4S)-4-Hydroxy-2,3,4,5-tetrahydrodipicolinate in the cytosol. L-Aspartate-4-semialdehyde hydro-lyase (adding pyruvate and cyclizing) (EC 4.3.3.7), encoded by scaffold3_size318724_241.
- H+ + NADH + (2S,4S)-4-Hydroxy-2,3,4,5-tetrahydrodipicolinate → H2O + NAD + tetrahydrodipicolinate in the cytosol. 2,3,4,5-Tetrahydrodipicolinate:NAD+ oxidoreductase (EC 1.17.1.8), encoded by scaffold3_size318724_240.
- H+ + NADPH + (2S,4S)-4-Hydroxy-2,3,4,5-tetrahydrodipicolinate → H2O + NADP + tetrahydrodipicolinate in the cytosol. 2,3,4,5-Tetrahydrodipicolinate:NADP+ oxidoreductase (EC 1.17.1.8), encoded by scaffold3_size318724_240.
- LL-2,6-Diaminopimelate ⇌ meso-2,6-Diaminopimelate in the cytosol. LL-2,6-Diaminoheptanedioate 2-epimerase (EC 5.1.1.7), encoded by scaffold2_size492260_204.
- H+ + meso-2,6-Diaminopimelate → CO2 + L-Lysine in the cytosol. meso-2,6-diaminoheptanedioate carboxy-lyase (L-lysine-forming) (EC 4.1.1.20), no gene assigned.